AGORA2 Escherichia coli 6 0172: Tetrahydrobiopterin metabolism
Organism: Escherichia coli 6 0172
3 reactions and 2 genes.

1. 6, 7-Dihydropteridine Reductase (DHPR), EC 1.5.1.34
   6,7-dihydrobiopterin + H+ + NADH => NAD+ + 5,6,7,8-tetrahydrobiopterin  (cytosol)
   Genes: BC30_RS21080

2. GTP Cyclohydrolase I (GTPCI), EC 3.5.4.16
   GTP + H2O => 7,8-dihydroneopterin 3-triphosphate(4-) + Formate + H+  (cytosol)
   Genes: 1005455.3.2995_1.peg

3. NADPH:6, 7-Dihydropteridine Oxidoreductase Ec:1.5.1.34 (r0398)
   6,7-dihydrobiopterin + H+ + NADPH => NADP+ + 5,6,7,8-tetrahydrobiopterin  (cytosol)
   Genes: BC30_RS21080

Genes: BC30_RS21080, 1005455.3.2995_1.peg